One subsystem of AGORA2 Staphylococcus epidermidis NIHLM037, a genome-scale metabolic model of Staphylococcus epidermidis NIHLM037, version 2.01: 7 reactions and 11 genes.

reaction | equation | compartment | EC | gene rule | PMID
2-hydroxyglutarate dehydrogenase | 2-Oxoglutarate + H+ + NADH <=> 2-hydroxyglutarate + NAD+ | cytosol | 1.1.99.2 | WP_002499454.1 | -
acetolactate decarboxylase | (S)-2-Acetolactate + H+ => (R)-Acetoin + CO2 | cytosol | 4.1.1.5 | HMPREF9984_RS04510 or WP_002447055.1 | -
acetoin dehydrogenase complex | (R)-Acetoin + CoA + NAD+ <=> Acetaldehyde + Acetyl-CoA + H+ + NADH | cytosol | 2.3.1.190 | HMPREF9984_RS03120 and HMPREF9984_RS03125 and HMPREF9984_RS03135 and HMPREF9984_RS03130 | -
R R butanediol dehydrogenase | R R 2 3 Butanediol + NAD+ <=> (R)-Acetoin + H+ + NADH | cytosol | 1.1.1.4 | HMPREF9984_RS04830 | -
acyl-CoA dehydrogenase (butanoyl-CoA) | crotonoyl-CoA(4-) + H+ + NADH <=> Butanoyl-CoA + NAD+ | cytosol | 1.3.8.1 | HMPREF9984_RS01535 | -
acetoacetyl-CoA reductase reversible | Acetoacetyl-CoA + H+ + NADPH => (S)-3-hydroxybutanoyl-CoA(4-) + NADP+ | cytosol | - | WP_002485988.1 or WP_002485988.1 | -
(S,S)-Butane-2,3-diol:NAD+ oxidoreductase | (S,S)-2,3-Butanediol + NAD+ <=> (S)-Acetoin + H+ + NADH | cytosol | 1.1.1.76 | HMPREF9984_RS02850 | -

Genes: WP_002499454.1, HMPREF9984_RS04510, WP_002447055.1, HMPREF9984_RS01535, HMPREF9984_RS03120, HMPREF9984_RS03125, HMPREF9984_RS03135, HMPREF9984_RS03130, HMPREF9984_RS04830, WP_002485988.1, HMPREF9984_RS02850

Subsystem: Butanoate metabolism